One subsystem of kegg_model (ArnaudBelcour/kegg2bipartitegraph), a genome-scale metabolic model of an organism or community that the file does not name: 8 reactions and 6 genes.

- Choline + Oxygen + 2 Reduced ferredoxin + 2 H+ -> Betaine aldehyde + 2 H2O + 2 Oxidized ferredoxin in the cytosol. choline,reduced-ferredoxin:oxygen oxidoreductase, encoded by K00499.
- Betaine aldehyde + Oxygen + H2O -> Betaine + Hydrogen peroxide in the cytosol. betaine aldehyde:oxygen oxidoreductase, encoded by K17755.
- Betaine aldehyde + NADP+ + H2O -> Betaine + NADPH + 2 H+ in the cytosol. p-cumic alcohol:NADP+ oxidoreductase, encoded by K00130 or K14085.
- Betaine aldehyde + NAD+ + H2O -> Betaine + NADH + 2 H+ in the cytosol. p-cumic alcohol:NAD+ oxidoreductase, encoded by K00130 or K14085.
- Choline + NAD+ -> Betaine aldehyde + NADH + H+ in the cytosol. choline dehydrogenase, encoded by K11440.
- Choline + NADP+ -> Betaine aldehyde + NADPH + H+ in the cytosol. rxn12191, encoded by K11440.
- Choline + Oxygen -> Betaine aldehyde + Hydrogen peroxide in the cytosol. choline:oxygen 1-oxidoreductase, encoded by K17755.
- Choline + Acceptor -> Betaine aldehyde + Reduced acceptor in the cytosol. choline:acceptor 1-oxidoreductase, encoded by K00108.

Genes: K17755, K00499, K00130, K14085, K11440, K00108

Subsystem: Betaine biosynthesis, choline => betaine